Path2Models BMID000000142285: Nitrogen metabolism
Organism: Sinorhizobium fredii USDA 257
24 reactions and 31 genes.
The model assigns no subsystems; reactions are grouped by the KEGG pathway of their KEGG reaction, so a group may be only a fragment of its pathway. Arrows are two-way because the pipeline did not curate directions.

1. L-Glutamate:ammonia ligase (ADP-forming) (MNXR32767_i), EC 6.3.1.2
   H(+) + L-glutamine zwitterion + ADP + phosphate <-> NH4(+) + ATP + L-glutamate  (intracellular)
   Genes: USDA257_c03560 or USDA257_c15370 or USDA257_c36910 or USDA257_c45370 or USDA257_c52730

2. L-Glutamate:NADP+ oxidoreductase (transaminating) (MNXR31609_i), EC 1.4.1.13
   H(+) + 2-oxoglutarate + L-glutamine zwitterion + NADPH <-> NADP(+) + 2 L-glutamate  (intracellular)
   Genes: USDA257_c49080 or USDA257_c52810 or USDA257_c52820 or USDA257_c46530 or USDA257_c58050 or USDA257_c58340 or USDA257_c14670 or USDA257_c31920

3. L-glutamate:NAD+ oxidoreductase (transaminating) (MNXR31608_i), EC 1.4.1.14
   H(+) + NADH(2-) + 2-oxoglutarate + L-glutamine zwitterion <-> NAD(+) + 2 L-glutamate  (intracellular)
   Genes: USDA257_c49080 or USDA257_c52810 or USDA257_c52820 or USDA257_c46530 or USDA257_c58050 or USDA257_c58340 or USDA257_c14670 or USDA257_c31920

4. L-glutamate:NAD+ oxidoreductase (deaminating) (MNXR32818_i), EC 1.4.1.2, 1.4.1.3, 1.4.1.4
   H2O + NAD(+) + L-glutamate <-> H(+) + NADH(2-) + NH4(+) + 2-oxoglutarate  (intracellular)
   Genes: USDA257_c58340 or USDA257_c46530 or USDA257_c49080 or USDA257_c52810 or USDA257_c52820 or USDA257_c58050

5. L-Glutamate:NADP+ oxidoreductase (deaminating) (MNXR33333_i), EC 1.4.1.13, 1.4.1.2, 1.4.1.3, 1.4.1.4
   H2O + NADP(+) + L-glutamate <-> H(+) + NH4(+) + 2-oxoglutarate + NADPH  (intracellular)
   Genes: USDA257_c46530 or USDA257_c49080 or USDA257_c52810 or USDA257_c52820 or USDA257_c58050 or USDA257_c58340

6. NIRBD-RXN.c (MNXR55793_i), EC 1.6.6.-, 1.7.1.4
   5 H(+) + 3 NADH(2-) + nitrite <-> NH4(+) + 2 H2O + 3 NAD(+)  (intracellular)
   Genes: USDA257_c30810 or USDA257_c30820

7. nitrite:NAD+ oxidoreductase (MNXR10236_i), EC 1.17.3.2, 1.7.1.1, 1.7.1.2
   H(+) + NADH(2-) + nitrate <-> nitrite + H2O + NAD(+)  (intracellular)
   Genes: USDA257_c30800 or USDA257_c38680 or USDA257_c38690

8. nitrous-oxide:NAD+ oxidoreductase (MNXR3817_i), EC 1.7.1.14, 1.7.2.5, 1.7.99.7
   H2O + dinitrogen oxide + NAD(+) <-> H(+) + NADH(2-) + 2 nitric oxide  (intracellular)
   Genes: USDA257_c38440 or USDA257_c38450

9. nitric-oxide:ferricytochrome-c oxidoreductase (MNXR14661_i), EC 1.7.2.1
   H2O + nitric oxide + ferricytochrome c <-> H(+) + nitrite + ferrocytochrome c  (intracellular)
   Genes: USDA257_c38590

10. nitrogen:ferricytochrome-c oxidoreductase (N2O-forming) (MNXR59403_i), EC 1.7.2.4
   H2O + 2 ferricytochrome c + dinitrogen <-> 2 H(+) + 2 ferrocytochrome c + dinitrogen oxide  (intracellular)
   Genes: USDA257_c39060

11. nitrous-oxide:ferricytochrome-c oxidoreductase (MNXR14561_i), EC 1.7.2.5
   H2O + 2 ferricytochrome c + dinitrogen oxide <-> 2 H(+) + 2 nitric oxide + 2 ferrocytochrome c  (intracellular)
   Genes: USDA257_c38440 or USDA257_c38450

12. ammonia:ferricytochrome-c oxidoreductase (MNXR16264_i), EC 1.7.2.2
   6 H(+) + nitrite + 6 ferrocytochrome c <-> NH4(+) + 2 H2O + 6 ferricytochrome c  (intracellular)
   Genes: USDA257_c30810 or USDA257_c30820

13. Nitrite reductase (NAD(P)H) (MNXR55794_i), EC 1.7.1.4
   5 H(+) + nitrite + 3 NADPH <-> NH4(+) + 2 H2O + 3 NADP(+)  (intracellular)
   Genes: USDA257_c30810 or USDA257_c30820

14. nitrite:NADP+ oxidoreductase (MNXR6576_i), EC 1.7.1.1, 1.7.1.2, 1.7.1.3
   H(+) + nitrate + NADPH <-> nitrite + H2O + NADP(+)  (intracellular)
   Genes: USDA257_c30800 or USDA257_c38680 or USDA257_c38690

15. nitrous-oxide:NADP+ oxidoreductase (MNXR9366_i), EC 1.7.1.14, 1.7.2.5
   H2O + NADP(+) + dinitrogen oxide <-> H(+) + 2 nitric oxide + NADPH  (intracellular)
   Genes: USDA257_c38440 or USDA257_c38450

16. nitric-oxide:oxidized azurin oxidoreductase (MNXR59187_i), EC 1.7.2.1
   H2O + nitric oxide + an oxidized azurin <-> H(+) + nitrite + a reduced azurin  (intracellular)
   Genes: USDA257_c38590

17. nitrite:acceptor oxidoreductase (MNXR56726_i), EC 1.7.99.4
   nitrite + H2O + an oxidized electron acceptor <-> nitrate + AH2  (intracellular)
   Genes: USDA257_c30800 or USDA257_c38680 or USDA257_c38690

18. nitrite:ferredoxin oxidoreductase (MNXR7602_i), EC 1.7.7.2
   nitrite + 2 oxidized ferredoxin + H2O <-> 2 reduced ferredoxin + nitrate  (intracellular)
   Genes: USDA257_c30800 or USDA257_c38680 or USDA257_c38690

19. reduced ferredoxin:dinitrogen oxidoreductase (ATP-hydrolysing) (MNXR56267_i), EC 1.18.6.1
   8 H(+) + 8 reduced ferredoxin + 16 H2O + 16 ATP + dinitrogen <-> 2 NH4(+) + 8 oxidized ferredoxin + 16 ADP + 16 phosphate + H2  (intracellular)
   Genes: USDA257_p02460 or USDA257_p02470 or USDA257_p02480 or USDA257_p03670 or USDA257_p03690 or USDA257_p04030

20. Ammonia:ferredoxin oxidoreductase (MNXR56716_i), EC 1.7.7.1
   7 H(+) + nitrite + 6 reduced ferredoxin <-> NH4(+) + 6 oxidized ferredoxin + 2 H2O  (intracellular)
   Genes: USDA257_c30810 or USDA257_c30820

21. Reduced flavodoxin:dinitrogen oxidoreductase (ATP-hydrolysing) (MNXR59798_i), EC 1.19.6.1
   H2O + ATP + 6 a reduced flavodoxin + dinitrogen <-> 2 NH4(+) + 6 an oxidized flavodoxin + ADP + phosphate  (intracellular)
   Genes: USDA257_p02460 or USDA257_p02470 or USDA257_p02480 or USDA257_p03670 or USDA257_p03690 or USDA257_p04030

22. R09809 (MNXR19023_i), EC 1.7.1.14
   H2O + dinitrogen oxide <-> NH4(+) + nitric oxide  (intracellular)
   Genes: USDA257_c38440 or USDA257_c38450

23. R09808 (MNXR19022_i), EC 1.7.1.14
   dinitrogen oxide + dinitrogen <-> hydrogen azide + nitric oxide  (intracellular)
   Genes: USDA257_c38440 or USDA257_c38450

24. carbonate hydro-lyase (carbon-dioxide-forming) (MNXR2856_i), EC 1.6.5.4, 4.2.1.1
   H(+) + bicarbonate <-> CO(2) + H2O  (intracellular)
   Genes: USDA257_c15520 or USDA257_c20660 or USDA257_c58320